Tyrosine metabolism - Corynebacterium pseudotuberculosis 316
KEGG pathway cpg00350
Organism: Corynebacterium pseudotuberculosis 316 (Prokaryotes > Bacteria > Actinomycetota > Corynebacterium)
The steps and any description are KEGG's general ones. This genome's genes are matched to them by orthology.
Class: Metabolism > Amino acid metabolism

Reactions:
- L-Tyrosine <=> 3-(4-Hydroxyphenyl)pyruvate. L-Tyrosine + 2-Oxoglutarate <=> 3-(4-Hydroxyphenyl)pyruvate + L-Glutamate (R00734, EC 2.6.1.9). Catalysed by histidinol-phosphate aminotransferase: hisC (CP316_00705), CP316_07030, CP316_07615.
- 3-Fumarylpyruvate => Pyruvate + Fumarate. 3-Fumarylpyruvate + H2O <=> Fumarate + Pyruvate (R01085, EC 3.7.1.5). Catalysed by acylpyruvate hydrolase: CP316_00885.
- Succinate semialdehyde => Succinate. Succinate semialdehyde + NAD+ + H2O <=> Succinate + NADH + H+ (R00713, EC 1.2.1.16). Catalysed by succinate-semialdehyde dehydrogenase / glutarate-semialdehyde dehydrogenase: CP316_03340, CP316_09985.
- Succinate semialdehyde => Succinate. Succinate semialdehyde + NADP+ + H2O <=> Succinate + NADPH + H+ (R00714, EC 1.2.1.16, 1.2.1.79). Catalysed by succinate-semialdehyde dehydrogenase / glutarate-semialdehyde dehydrogenase: CP316_03340, CP316_09985.
- 3,4-Dihydroxyphenylethyleneglycol <=> 3,4-Dihydroxymandelaldehyde. 3,4-Dihydroxyphenylethyleneglycol + NAD+ <=> 3,4-Dihydroxymandelaldehyde + NADH + H+ (R04880, EC 1.1.1.1). Catalysed by alcohol dehydrogenase, propanol-preferring: adhP (CP316_09775).
